One subsystem of Path2Models BMID000000140466, a genome-scale metabolic model of Macaca mulatta: 3 reactions and 6 genes.
The model assigns no subsystems; reactions are grouped by the KEGG pathway of their KEGG reaction, so a group may be only a fragment of its pathway. Arrows are two-way because the pipeline did not curate directions.

reaction | equation | compartment | EC | gene rule | PMID
(S)-3-Hydroxybutanoyl-CoA hydro-lyase | H2O + crotonoyl-CoA(4-) <=> (S)-3-hydroxybutanoyl-CoA(4-) | intracellular | 4.2.1.-, 4.2.1.116, 4.2.1.17, 4.2.1.55 | HADHA or EHHADH or ECHS1 | -
(S)-3-Hydroxybutanoyl-CoA:NADP+ oxidoreductase | H(+) + acetoacetyl-CoA(4-) + NADPH <=> (S)-3-hydroxybutanoyl-CoA(4-) + NADP(+) | intracellular | 1.1.1.157, 1.1.1.35 | HADH or EHHADH | -
Acetyl-CoA:acetyl-CoA C-acetyltransferase | CoA + acetoacetyl-CoA(4-) <=> 2 acetyl-CoA(4-) | intracellular | 2.3.1.16, 2.3.1.9 | ACAT1 or LOC708750 | -

Subsystem: Benzoate degradation